Tyrosine metabolism in Escherichia coli KTE63
Subsystem of AGORA2 Escherichia coli KTE63, a genome-scale metabolic model of Escherichia coli KTE63, version 2.01. It holds 9 reactions and 20 genes.

1. 3, 4-Dihydroxyphenylethyleneglycol:NAD+ Oxidoreductase (34DHOXPEGOX), EC 1.1.1.1
   3,4-Dihydroxymandelaldehyde + H+ + NADH ⇌ 3,4-Dihydroxyphenylethyleneglycol + NAD+  (cytosol)
   Genes: A1SY_RS12260 or A1SY_RS13160 or A1SY_RS16535 or WP_001589033.1 or WP_000737369.1 or A1SY_RS22955 or A1SY_RS01515 or A1SY_RS20600 or A1SY_RS17950
   Rhea 31150; KEGG R04880; MetaNetX MNXR94833

2. Arogenate dehydrogenase (NAD+) (L_AROND), EC 1.3.1.43
   L-Arogenate + NAD+ ⇌ CO2 + NADH + L-tyrosine  (cytosol)
   Genes: 1182670.3.3472_10_23.peg
   MetaNetX MNXR7251

3. 2-iminoacetate synthase (2IMZS)
   S-Adenosyl-L-methionine + NADPH + L-tyrosine ⇌ 5-Deoxyadenosine + H+ + Iminoglycine + L-methionine + NADP+ + p-Cresol  (cytosol)
   Genes: 1182670.3.140.peg

4. Tyrosine Transaminase (TYRTA), EC 2.6.1.1, 2.6.1.5, 2.6.1.57, 2.6.1.9
   2-Oxoglutarate + L-tyrosine ⇌ 3-(4-hydroxyphenyl)pyruvate + L-glutamate  (cytosol)
   Genes: 1182670.3.1691_21.peg or 1182670.3.221_16.peg or 1182670.3.2914_20.peg or 1182670.3.3509_21.peg or 1182670.3.652_21.peg
   KEGG R00734; MetaNetX MNXR105000

5. 4-Hydroxyphenylpyruvate:Oxygen Oxidoreductase (34HPPOR), EC 1.13.11.27
   3-(4-hydroxyphenyl)pyruvate + O2 → CO2 + homogentisate  (cytosol)
   Genes: A1SY_RS20875 or A1SY_RS20875
   Rhea 16192; KEGG R02521; MetaNetX MNXR94843

6. 4-Hydroxyphenylpyruvate:oxygen oxidoreductase (decarboxylating) (34HPPORdc)
   2 3-(4-hydroxyphenyl)pyruvate + O2 → 2 4-hydroxyphenylacetate + 2 CO2  (cytosol)
   Genes: WP_000815365.1

7. 3-Maleylpyruvate cis-trans-isomerase (MPTI)
   Maleylpyruvate ⇌ 3-Fumarylpyruvate  (cytosol)
   Genes: WP_000861334.1

8. prephenate dehydrogenase (PPND), EC 1.3.1.12
   NAD+ + Prephenate → 3-(4-hydroxyphenyl)pyruvate + CO2 + NADH  (cytosol)
   Genes: 1182670.3.3472_10_23.peg
   MetaNetX MNXR4402

9. PrephenateNADP+ oxidoreductase(decarboxylating) (PPND2), EC 1.3.1.13
   NADP+ + Prephenate → 3-(4-hydroxyphenyl)pyruvate + CO2 + NADPH  (cytosol)
   Genes: A1SY_RS06765
   MetaNetX MNXR4403